MAG001 (azddzasw/eletromics_project_data): cyanophycin metabolism
Organism: an organism or community that the file does not name
4 reactions and 2 genes.
The model file names no subsystems; reactions are grouped by the subsystem or pathway that their identifiers have in BiGG, VMH, KEGG or MetaCyc, so a group may be only a fragment of its pathway.

reaction | equation | compartment | EC | gene rule | PMID
rxn46365_c0 | ATP + L-Aspartate + [L-4-(L-arginin-2-N-yl)aspartate]3 <=> ADP + Phosphate + H+ + cyanophycin primer-L-aspartate | cytosol | 6.3.2.29 | MAG001_3_119 | -
rxn46344_c0 | ATP + L-Arginine + cyanophycin primer-L-aspartate <=> ADP + Phosphate + [L-4-(L-arginin-2-N-yl)aspartic acid]n | cytosol | 6.3.2.30 | MAG001_3_119 | -
rxn19006_c0: CphA (ambiguous) | ATP + L-Aspartate + [L-4-(L-arginin-2-N-yl)aspartic acid]n <=> ADP + Phosphate + Cyanophycin-aspartate | cytosol | 6.3.2.29 | MAG001_3_119 | -
rxn42177_c0 | H2O + [L-4-(L-arginin-2-N-yl)aspartic acid]n <=> (2S)-2-{[(3S)-3-azaniumyl-3-carboxylatopropanoyl]amino}-5-{[azaniumyl(imino)methyl]amino}pentanoate | cytosol | 3.4.15.6 | MAG001_3_120 | -

Genes: MAG001_3_119, MAG001_3_120